Transport, periplasmatic in Escherichia coli PA28 (part 2 of 6)
Subsystem of AGORA2 Escherichia coli PA28, a genome-scale metabolic model of Escherichia coli PA28, version 2.01. It holds 1132 reactions.

reaction | equation | compartment | EC | gene rule | PMID
L-alanyl-L-aspartate transport via ABC system, periplasmatic | L-alanyl-L-aspartate [periplasm] + ATP [cytosol] + H2O [cytosol] → ADP [cytosol] + L-alanyl-L-aspartate [cytosol] + H+ [cytosol] + phosphate [cytosol] | several | - | - | -
L-alanyl-L-glutamine diffusion extracellular to periplasm | L-alanyl-L-glutamine [extracellular space] ⇌ L-alanyl-L-glutamine [periplasm] | several | - | - | -
L-alanyl-L-glutamine transport via ABC system, periplasmatic | L-alanyl-L-glutamine [periplasm] + ATP [cytosol] + H2O [cytosol] → ADP [cytosol] + L-alanyl-L-glutamine [cytosol] + H+ [cytosol] + phosphate [cytosol] | several | - | - | -
L-alanyl-L-glutamate diffusion extracellular to periplasm | L-alanyl-L-glutamate [extracellular space] ⇌ L-alanyl-L-glutamate [periplasm] | several | - | - | -
L-alanyl-L-glutamate transport via ABC system, periplasmatic | L-alanyl-L-glutamate [periplasm] + ATP [cytosol] + H2O [cytosol] → ADP [cytosol] + L-alanyl-L-glutamate [cytosol] + H+ [cytosol] + phosphate [cytosol] | several | - | - | -
L-alanylglycine diffusion extracellular to periplasm | L-alanylglycine [extracellular space] ⇌ L-alanylglycine [periplasm] | several | - | - | -
L-alanylglycine transport via ABC system, periplasmatic | L-alanylglycine [periplasm] + ATP [cytosol] + H2O [cytosol] → ADP [cytosol] + L-alanylglycine [cytosol] + H+ [cytosol] + phosphate [cytosol] | several | - | - | -
L-alanyl-L-histidine diffusion extracellular to periplasm | L-alanyl-L-histidine [extracellular space] ⇌ L-alanyl-L-histidine [periplasm] | several | - | - | -
L-alanyl-L-histidine transport via ABC system, periplasmatic | L-alanyl-L-histidine [periplasm] + ATP [cytosol] + H2O [cytosol] → ADP [cytosol] + L-alanyl-L-histidine [cytosol] + H+ [cytosol] + phosphate [cytosol] | several | - | - | -
L-alanyl-L-leucine diffusion extracellular to periplasm | L-alanyl-L-leucine [extracellular space] ⇌ L-alanyl-L-leucine [periplasm] | several | - | - | -
L-alanyl-L-leucine transport via ABC system, periplasmatic | L-alanyl-L-leucine [periplasm] + ATP [cytosol] + H2O [cytosol] → ADP [cytosol] + L-alanyl-L-leucine [cytosol] + H+ [cytosol] + phosphate [cytosol] | several | - | - | -
L-alanyl-L-threonine diffusion extracellular to periplasm | L-alanyl-L-threonine [extracellular space] ⇌ L-alanyl-L-threonine [periplasm] | several | - | - | -
L-alanyl-L-threonine transport via ABC system, periplasmatic | L-alanyl-L-threonine [periplasm] + ATP [cytosol] + H2O [cytosol] → ADP [cytosol] + L-alanyl-L-threonine [cytosol] + H+ [cytosol] + phosphate [cytosol] | several | - | - | -
D-alanine diffusion extracellular to periplasm | D-alanine [extracellular space] ⇌ D-alanine [periplasm] | several | - | - | -
D-Alanine Transport via Proton Symport, periplasmatic | D-alanine [periplasm] + H+ [periplasm] ⇌ D-alanine [cytosol] + H+ [cytosol] | several | - | - | -
L-alanine diffusion extracellular to periplasm | L-alanine [extracellular space] ⇌ L-alanine [periplasm] | several | - | - | -
Transport of Alanine via Pat4, periplasmatic | L-alanine [periplasm] ⇌ L-alanine [cytosol] | several | - | - | -
L-alanine transport in via proton symport, periplasmatic | L-alanine [periplasm] + H+ [periplasm] → L-alanine [cytosol] + H+ [cytosol] | several | - | - | -
Allantoin diffusion extracellular to periplasm | Allantoin [extracellular space] ⇌ Allantoin [periplasm] | several | - | - | -
Allatoin transport in via proton symport, periplasmatic | Allantoin [periplasm] + H+ [periplasm] ⇌ Allantoin [cytosol] + H+ [cytosol] | several | - | - | -
4-Hydroxyalprazolam Glucuronide diffusion extracellular to periplasm | 4-Hydroxyalprazolam Glucuronide [extracellular space] ⇌ 4-Hydroxyalprazolam Glucuronide [periplasm] | several | - | - | -
Glucuronate transport in via proton symport 4-Hydroxyalprazolam Glucuronide, periplasmatic | 4-Hydroxyalprazolam Glucuronide [periplasm] + H+ [periplasm] → 4-Hydroxyalprazolam Glucuronide [cytosol] + H+ [cytosol] | several | - | - | -
beta-glucuronidase reaction product export 4-Hydroxyalprazolam, periplasmatic | 4-Hydroxyalprazolam [cytosol] → 4-Hydroxyalprazolam [periplasm] | several | - | - | -
4-Hydroxyalprazolam diffusion extracellular to periplasm | 4-Hydroxyalprazolam [extracellular space] ⇌ 4-Hydroxyalprazolam [periplasm] | several | - | - | -
Alpha-Hydroxyalprazolam Glucuronide diffusion extracellular to periplasm | Alpha-Hydroxyalprazolam Glucuronide [extracellular space] ⇌ Alpha-Hydroxyalprazolam Glucuronide [periplasm] | several | - | - | -
Glucuronate transport in via proton symport Alpha-Hydroxyalprazolam Glucuronide, periplasmatic | Alpha-Hydroxyalprazolam Glucuronide [periplasm] + H+ [periplasm] → Alpha-Hydroxyalprazolam Glucuronide [cytosol] + H+ [cytosol] | several | - | - | -
beta-glucuronidase reaction product export Alpha-Hydroxyalprazolam, periplasmatic | Alpha-Hydroxyalprazolam [cytosol] → Alpha-Hydroxyalprazolam [periplasm] | several | - | - | -
Alpha-Hydroxyalprazolam diffusion extracellular to periplasm | Alpha-Hydroxyalprazolam [extracellular space] ⇌ Alpha-Hydroxyalprazolam [periplasm] | several | - | - | -
Desmethylalfentanil Glucuronide (AM14 Glucuronide) diffusion extracellular to periplasm | Desmethylalfentanil Glucuronide (AM14 Glucuronide) [extracellular space] ⇌ Desmethylalfentanil Glucuronide (AM14 Glucuronide) [periplasm] | several | - | - | -
Glucuronate transport in via proton symport Desmethylalfentanil Glucuronide (AM14 Glucuronide), periplasmatic | Desmethylalfentanil Glucuronide (AM14 Glucuronide) [periplasm] + H+ [periplasm] → Desmethylalfentanil Glucuronide (AM14 Glucuronide) [cytosol] + H+ [cytosol] | several | - | - | -
beta-glucuronidase reaction product export Desmethylalfentanil (AM14), periplasmatic | Desmethylalfentanil (AM14) [cytosol] → Desmethylalfentanil (AM14) [periplasm] | several | - | - | -
Desmethylalfentanil (AM14) diffusion extracellular to periplasm | Desmethylalfentanil (AM14) [extracellular space] ⇌ Desmethylalfentanil (AM14) [periplasm] | several | - | - | -
beta-glucuronidase reaction product export AM1c (cyclosporine), periplasmatic | AM1c (cyclosporine) [cytosol] → AM1c (cyclosporine) [periplasm] | several | - | - | -
AM1c (cyclosporine) diffusion extracellular to periplasm | AM1c (cyclosporine) [extracellular space] ⇌ AM1c (cyclosporine) [periplasm] | several | - | - | -
AM1c-glucuronide (cyclosporine) diffusion extracellular to periplasm | AM1c-glucuronide (cyclosporine) [extracellular space] ⇌ AM1c-glucuronide (cyclosporine) [periplasm] | several | - | - | -
Glucuronate transport in via proton symport AM1c-glucuronide (cyclosporine), periplasmatic | AM1c-glucuronide (cyclosporine) [periplasm] + H+ [periplasm] → AM1c-glucuronide (cyclosporine) [cytosol] + H+ [cytosol] | several | - | - | -
N-(4-Hydroxyphenyl)Propanamide Glucuronide (AM5 Glucuronide) diffusion extracellular to periplasm | N-(4-Hydroxyphenyl)Propanamide Glucuronide (AM5 Glucuronide) [extracellular space] ⇌ N-(4-Hydroxyphenyl)Propanamide Glucuronide (AM5 Glucuronide) [periplasm] | several | - | - | -
Glucuronate transport in via proton symport N-(4-Hydroxyphenyl)Propanamide Glucuronide (AM5 Glucuronide), periplasmatic | N-(4-Hydroxyphenyl)Propanamide Glucuronide (AM5 Glucuronide) [periplasm] + H+ [periplasm] → N-(4-Hydroxyphenyl)Propanamide Glucuronide (AM5 Glucuronide) [cytosol] + H+ [cytosol] | several | - | - | -
beta-glucuronidase reaction product export N-(4-Hydroxyphenyl)Propanamide (AM5), periplasmatic | N-(4-Hydroxyphenyl)Propanamide (AM5) [cytosol] → N-(4-Hydroxyphenyl)Propanamide (AM5) [periplasm] | several | - | - | -
N-(4-Hydroxyphenyl)Propanamide (AM5) diffusion extracellular to periplasm | N-(4-Hydroxyphenyl)Propanamide (AM5) [extracellular space] ⇌ N-(4-Hydroxyphenyl)Propanamide (AM5) [periplasm] | several | - | - | -
Desmethylnoralfentanil Glucuronide (AM6 Glucuronide) diffusion extracellular to periplasm | Desmethylnoralfentanil Glucuronide (AM6 Glucuronide) [extracellular space] ⇌ Desmethylnoralfentanil Glucuronide (AM6 Glucuronide) [periplasm] | several | - | - | -
Glucuronate transport in via proton symport Desmethylnoralfentanil Glucuronide (AM6 Glucuronide), periplasmatic | Desmethylnoralfentanil Glucuronide (AM6 Glucuronide) [periplasm] + H+ [periplasm] → Desmethylnoralfentanil Glucuronide (AM6 Glucuronide) [cytosol] + H+ [cytosol] | several | - | - | -
beta-glucuronidase reaction product export Desmethylnoralfentanil (AM6), periplasmatic | Desmethylnoralfentanil (AM6) [cytosol] → Desmethylnoralfentanil (AM6) [periplasm] | several | - | - | -
Desmethylnoralfentanil (AM6) diffusion extracellular to periplasm | Desmethylnoralfentanil (AM6) [extracellular space] ⇌ Desmethylnoralfentanil (AM6) [periplasm] | several | - | - | -
Carboxylamiodarone Glucuronide (M19) diffusion extracellular to periplasm | Carboxylamiodarone Glucuronide (M19) [extracellular space] ⇌ Carboxylamiodarone Glucuronide (M19) [periplasm] | several | - | - | -
Glucuronate transport in via proton symport Carboxylamiodarone Glucuronide (M19), periplasmatic | Carboxylamiodarone Glucuronide (M19) [periplasm] + H+ [periplasm] → Carboxylamiodarone Glucuronide (M19) [cytosol] + H+ [cytosol] | several | - | - | -
beta-glucuronidase reaction product export Carboxylamiodarone (M12), periplasmatic | Carboxylamiodarone (M12) [cytosol] → Carboxylamiodarone (M12) [periplasm] | several | - | - | -
Carboxylamiodarone (M12) diffusion extracellular to periplasm | Carboxylamiodarone (M12) [extracellular space] ⇌ Carboxylamiodarone (M12) [periplasm] | several | - | - | -
Amiodarone Glucuronide (M16) diffusion extracellular to periplasm | Amiodarone Glucuronide (M16) [extracellular space] ⇌ Amiodarone Glucuronide (M16) [periplasm] | several | - | - | -
Glucuronate transport in via proton symport Amiodarone Glucuronide (M16), periplasmatic | Amiodarone Glucuronide (M16) [periplasm] + H+ [periplasm] → Amiodarone Glucuronide (M16) [cytosol] + H+ [cytosol] | several | - | - | -
beta-glucuronidase reaction product export Amiodarone, periplasmatic | Amiodarone [cytosol] → Amiodarone [periplasm] | several | - | - | -
Amiodarone diffusion extracellular to periplasm | Amiodarone [extracellular space] ⇌ Amiodarone [periplasm] | several | - | - | -
Amantadine M6 Glucuronide diffusion extracellular to periplasm | Amantadine M6 Glucuronide [extracellular space] ⇌ Amantadine M6 Glucuronide [periplasm] | several | - | - | -
Glucuronate transport in via proton symport Amantadine M6 Glucuronide, periplasmatic | Amantadine M6 Glucuronide [periplasm] + H+ [periplasm] → Amantadine M6 Glucuronide [cytosol] + H+ [cytosol] | several | - | - | -
beta-glucuronidase reaction product export Oxidation Product Of M3 M6, periplasmatic | Oxidation Product Of M3 M6 [cytosol] → Oxidation Product Of M3 M6 [periplasm] | several | - | - | -
Oxidation Product Of M3 M6 diffusion extracellular to periplasm | Oxidation Product Of M3 M6 [extracellular space] ⇌ Oxidation Product Of M3 M6 [periplasm] | several | - | - | -
4-Aminobenzoylglycine Glucuronide diffusion extracellular to periplasm | 4-Aminobenzoylglycine Glucuronide [extracellular space] ⇌ 4-Aminobenzoylglycine Glucuronide [periplasm] | several | - | - | -
Glucuronate transport in via proton symport 4-Aminobenzoylglycine Glucuronide, periplasmatic | 4-Aminobenzoylglycine Glucuronide [periplasm] + H+ [periplasm] → 4-Aminobenzoylglycine Glucuronide [cytosol] + H+ [cytosol] | several | - | - | -
beta-glucuronidase reaction product export 4-Aminobenzoylglycine, periplasmatic | 4-Aminobenzoylglycine [cytosol] → 4-Aminobenzoylglycine [periplasm] | several | - | - | -
4-Aminobenzoylglycine diffusion extracellular to periplasm | 4-Aminobenzoylglycine [extracellular space] ⇌ 4-Aminobenzoylglycine [periplasm] | several | - | - | -
7-Amino Nitrozepam diffusion extracellular to periplasm | 7-Amino Nitrozepam [extracellular space] ⇌ 7-Amino Nitrozepam [periplasm] | several | - | - | -
L-arabinose diffusion extracellular to periplasm | L-arabinose [extracellular space] ⇌ L-arabinose [periplasm] | several | - | - | -
L-arabinose transport via ABC system, periplasmatic | L-arabinose [periplasm] + ATP [cytosol] + H2O [cytosol] → ADP [cytosol] + L-arabinose [cytosol] + H+ [cytosol] + phosphate [cytosol] | several | 3.6.3.17 | - | -
Arbutin diffusion extracellular to periplasm | Arbutin [extracellular space] ⇌ Arbutin [periplasm] | several | - | - | -
arbutin transport via PEP:Pyr PTS, periplasmatic | Arbutin [periplasm] + Phosphoenolpyruvate [cytosol] → Arbutin 6-phosphate [cytosol] + Pyruvate [cytosol] | several | - | - | -
L-arginine diffusion extracellular to periplasm | L-arginine [extracellular space] ⇌ L-arginine [periplasm] | several | - | - | -
Y+Lat2 Utilized Transport, periplasmatic | L-arginine [periplasm] + Ornithine [cytosol] ⇌ L-arginine [cytosol] + Ornithine [periplasm] | several | - | - | -
ornithine transport via ABC system, periplasmatic | ATP [cytosol] + H2O [cytosol] + Ornithine [periplasm] → ADP [cytosol] + H+ [cytosol] + Ornithine [cytosol] + phosphate [cytosol] | several | 3.6.3.21 | - | -
putrescine/ornithine antiporter, periplasmatic | Ornithine [cytosol] + Putrescine [periplasm] ⇌ Ornithine [periplasm] + Putrescine [cytosol] | several | - | - | -
Ornithine diffusion extracellular to periplasm | Ornithine [extracellular space] ⇌ Ornithine [periplasm] | several | - | - | -
putrescine excretion (cytosol to extracellular), periplasmatic | Putrescine [cytosol] → Putrescine [periplasm] | several | - | - | -
Putrescine-ABC transport, periplasmatic | ATP [cytosol] + H2O [cytosol] + Putrescine [periplasm] → ADP [cytosol] + H+ [cytosol] + phosphate [cytosol] + Putrescine [cytosol] | several | 3.6.3.31 | - | -
putrescine transport in via proton symport, periplasmatic | H+ [periplasm] + Putrescine [periplasm] → H+ [cytosol] + Putrescine [cytosol] | several | - | - | -
Putrescine diffusion extracellular to periplasm | Putrescine [extracellular space] ⇌ Putrescine [periplasm] | several | - | - | -
L-asparagine diffusion extracellular to periplasm | L-asparagine [extracellular space] ⇌ L-asparagine [periplasm] | several | - | - | -
L-asparagine reversible transport via proton symport, periplasmatic | L-asparagine [periplasm] + H+ [periplasm] ⇌ L-asparagine [cytosol] + H+ [cytosol] | several | - | - | -
arsenite diffusion extracellular to periplasm | arsenite [extracellular space] ⇌ arsenite [periplasm] | several | - | - | -
arsenite transport via diffusion, periplasmatic | arsenite [periplasm] ⇌ arsenite [cytosol] | several | - | - | -
arsenate diffusion extracellular to periplasm | arsenate [extracellular space] ⇌ arsenate [periplasm] | several | - | - | -
Arsenate transport via permease, periplasmatic | arsenate [periplasm] ⇌ arsenate [cytosol] | several | - | - | -
L-aspartate diffusion extracellular to periplasm | L-aspartate [extracellular space] ⇌ L-aspartate [periplasm] | several | - | - | -
L-aspartate transport via ABC system, periplasmatic | L-aspartate [periplasm] + ATP [cytosol] + H2O [cytosol] → ADP [cytosol] + L-aspartate [cytosol] + H+ [cytosol] + phosphate [cytosol] | several | 3.6.3.21 | - | -
Aspartate transport via proton symport (2 H) irreversible, periplasmatic | L-aspartate [periplasm] + 2 H+ [periplasm] → L-aspartate [cytosol] + 2 H+ [cytosol] | several | - | - | -
L-asparate transport via proton symport (3 H), periplasmatic | L-aspartate [periplasm] + 3 H+ [periplasm] → L-aspartate [cytosol] + 3 H+ [cytosol] | several | - | - | -
beta-glucuronidase reaction product export atorvastatin-acid, periplasmatic | atorvastatin-acid [cytosol] → atorvastatin-acid [periplasm] | several | - | - | -
atorvastatin-acid diffusion extracellular to periplasm | atorvastatin-acid [extracellular space] ⇌ atorvastatin-acid [periplasm] | several | - | - | -
atorvastatin-acyl-glucuronide / G2 diffusion extracellular to periplasm | atorvastatin-acyl-glucuronide / G2 [extracellular space] ⇌ atorvastatin-acyl-glucuronide / G2 [periplasm] | several | - | - | -
Glucuronate transport in via proton symport atorvastatin-acyl-glucuronide / G2, periplasmatic | atorvastatin-acyl-glucuronide / G2 [periplasm] + H+ [periplasm] → atorvastatin-acyl-glucuronide / G2 [cytosol] + H+ [cytosol] | several | - | - | -
atorvastatin-ether-glucuronide -G1 diffusion extracellular to periplasm | atorvastatin-ether-glucuronide -G1 [extracellular space] ⇌ atorvastatin-ether-glucuronide -G1 [periplasm] | several | - | - | -
Glucuronate transport in via proton symport atorvastatin-ether-glucuronide -G1, periplasmatic | atorvastatin-ether-glucuronide -G1 [periplasm] + H+ [periplasm] → atorvastatin-ether-glucuronide -G1 [cytosol] + H+ [cytosol] | several | - | - | -
atorvastatin-lactone-ether-glucuronide / G3 diffusion extracellular to periplasm | atorvastatin-lactone-ether-glucuronide / G3 [extracellular space] ⇌ atorvastatin-lactone-ether-glucuronide / G3 [periplasm] | several | - | - | -
Glucuronate transport in via proton symport atorvastatin-lactone-ether-glucuronide / G3, periplasmatic | atorvastatin-lactone-ether-glucuronide / G3 [periplasm] + H+ [periplasm] → atorvastatin-lactone-ether-glucuronide / G3 [cytosol] + H+ [cytosol] | several | - | - | -
beta-glucuronidase reaction product export atorvastatin-lactone, periplasmatic | atorvastatin-lactone [cytosol] → atorvastatin-lactone [periplasm] | several | - | - | -
atorvastatin-lactone diffusion extracellular to periplasm | atorvastatin-lactone [extracellular space] ⇌ atorvastatin-lactone [periplasm] | several | - | - | -
Bis-(P-Hydroxy-Phenyl)-Pyridyl-2-Methane Glucuronide diffusion extracellular to periplasm | Bis-(P-Hydroxy-Phenyl)-Pyridyl-2-Methane Glucuronide [extracellular space] ⇌ Bis-(P-Hydroxy-Phenyl)-Pyridyl-2-Methane Glucuronide [periplasm] | several | - | - | -
Glucuronate transport in via proton symport Bis-(P-Hydroxy-Phenyl)-Pyridyl-2-Methane Glucuronide, periplasmatic | Bis-(P-Hydroxy-Phenyl)-Pyridyl-2-Methane Glucuronide [periplasm] + H+ [periplasm] → Bis-(P-Hydroxy-Phenyl)-Pyridyl-2-Methane Glucuronide [cytosol] + H+ [cytosol] | several | - | - | -
beta-glucuronidase reaction product export (Bis-(P-Hydroxyphenyl)-Pyridyl-2-Methane, periplasmatic | (Bis-(P-Hydroxyphenyl)-Pyridyl-2-Methane [cytosol] → (Bis-(P-Hydroxyphenyl)-Pyridyl-2-Methane [periplasm] | several | - | - | -
(Bis-(P-Hydroxyphenyl)-Pyridyl-2-Methane diffusion extracellular to periplasm | (Bis-(P-Hydroxyphenyl)-Pyridyl-2-Methane [extracellular space] ⇌ (Bis-(P-Hydroxyphenyl)-Pyridyl-2-Methane [periplasm] | several | - | - | -
beta-glucuronidase reaction product export BILR 355, periplasmatic | BILR 355 [cytosol] → BILR 355 [periplasm] | several | - | - | -
BILR 355 diffusion extracellular to periplasm | BILR 355 [extracellular space] ⇌ BILR 355 [periplasm] | several | - | - | -
BILR M10 diffusion extracellular to periplasm | BILR M10 [extracellular space] ⇌ BILR M10 [periplasm] | several | - | - | -
Glucuronate transport in via proton symport BILR M10, periplasmatic | BILR M10 [periplasm] + H+ [periplasm] → BILR M10 [cytosol] + H+ [cytosol] | several | - | - | -
BILR M12 diffusion extracellular to periplasm | BILR M12 [extracellular space] ⇌ BILR M12 [periplasm] | several | - | - | -
Glucuronate transport in via proton symport BILR M12, periplasmatic | BILR M12 [periplasm] + H+ [periplasm] → BILR M12 [cytosol] + H+ [cytosol] | several | - | - | -
beta-glucuronidase reaction product export BILR M14, periplasmatic | BILR M14 [cytosol] → BILR M14 [periplasm] | several | - | - | -
BILR M14 diffusion extracellular to periplasm | BILR M14 [extracellular space] ⇌ BILR M14 [periplasm] | several | - | - | -
BILR M15 diffusion extracellular to periplasm | BILR M15 [extracellular space] ⇌ BILR M15 [periplasm] | several | - | - | -
Glucuronate transport in via proton symport BILR M15, periplasmatic | BILR M15 [periplasm] + H+ [periplasm] → BILR M15 [cytosol] + H+ [cytosol] | several | - | - | -
BILR M16 diffusion extracellular to periplasm | BILR M16 [extracellular space] ⇌ BILR M16 [periplasm] | several | - | - | -
Glucuronate transport in via proton symport BILR M16, periplasmatic | BILR M16 [periplasm] + H+ [periplasm] → BILR M16 [cytosol] + H+ [cytosol] | several | - | - | -
beta-glucuronidase reaction product export BILR M7, periplasmatic | BILR M7 [cytosol] → BILR M7 [periplasm] | several | - | - | -
BILR M7 diffusion extracellular to periplasm | BILR M7 [extracellular space] ⇌ BILR M7 [periplasm] | several | - | - | -
Bosentan Glucuronide diffusion extracellular to periplasm | Bosentan Glucuronide [extracellular space] ⇌ Bosentan Glucuronide [periplasm] | several | - | - | -
Glucuronate transport in via proton symport Bosentan Glucuronide, periplasmatic | Bosentan Glucuronide [periplasm] + H+ [periplasm] → Bosentan Glucuronide [cytosol] + H+ [cytosol] | several | - | - | -
beta-glucuronidase reaction product export Bosentan, periplasmatic | Bosentan [cytosol] → Bosentan [periplasm] | several | - | - | -
Bosentan diffusion extracellular to periplasm | Bosentan [extracellular space] ⇌ Bosentan [periplasm] | several | - | - | -
Biotin diffusion extracellular to periplasm | Biotin [extracellular space] ⇌ Biotin [periplasm] | several | - | - | -
Biotin uptake via permease (reversible), periplasmatic | Biotin [periplasm] ⇌ Biotin [cytosol] | several | - | - | -
butanesulfonate diffusion extracellular to periplasm | butanesulfonate [extracellular space] ⇌ butanesulfonate [periplasm] | several | - | - | -
butanesulfonate transport via ABC system, periplasmatic | ATP [cytosol] + butanesulfonate [periplasm] + H2O [cytosol] → ADP [cytosol] + butanesulfonate [cytosol] + H+ [cytosol] + phosphate [cytosol] | several | - | - | -
Benzamide transport via proton symport, periplasm | Benzamide [periplasm] + H+ [periplasm] ⇌ Benzamide [cytosol] + H+ [cytosol] | several | - | - | -
Benzoic Acid Glucuronide diffusion extracellular to periplasm | Benzoic Acid Glucuronide [extracellular space] ⇌ Benzoic Acid Glucuronide [periplasm] | several | - | - | -
Glucuronate transport in via proton symport Benzoic Acid Glucuronide, periplasmatic | Benzoic Acid Glucuronide [periplasm] + H+ [periplasm] → Benzoic Acid Glucuronide [cytosol] + H+ [cytosol] | several | - | - | -
beta-glucuronidase reaction product export Benzoate, periplasmatic | benzoate [cytosol] → benzoate [periplasm] | several | - | - | -
benzoate diffusion extracellular to periplasm | benzoate [extracellular space] ⇌ benzoate [periplasm] | several | - | - | -
chenodeoxycholate diffusion extracellular to periplasm | chenodeoxycholate [extracellular space] ⇌ chenodeoxycholate [periplasm] | several | - | - | -
Bile acid transport, chenodeoxycholate, periplasmatic | chenodeoxycholate [periplasm] + H+ [periplasm] ⇌ chenodeoxycholate [cytosol] + H+ [cytosol] | several | - | - | -
calcium(2+) diffusion extracellular to periplasm | calcium(2+) [extracellular space] ⇌ calcium(2+) [periplasm] | several | 3.6.3.8 | - | -
Calcium transport via proton antiport, irreversible, periplasmatic | calcium(2+) [periplasm] + H+ [cytosol] → calcium(2+) [cytosol] + H+ [periplasm] | several | - | - | -
S-carboxy ibuprofen glucuronide diffusion extracellular to periplasm | S-carboxy ibuprofen glucuronide [extracellular space] ⇌ S-carboxy ibuprofen glucuronide [periplasm] | several | - | - | -
Glucuronate transport in via proton symport (in),S-carboxy ibuprofen glucuronide, periplasmatic | S-carboxy ibuprofen glucuronide [periplasm] + H+ [periplasm] → S-carboxy ibuprofen glucuronide [cytosol] + H+ [cytosol] | several | - | - | -
beta-glucuronidase reaction product export,S-carboxy ibuprofen, periplasmatic | S-carboxy ibuprofen [cytosol] → S-carboxy ibuprofen [periplasm] | several | - | - | -
S-carboxy ibuprofen diffusion extracellular to periplasm | S-carboxy ibuprofen [extracellular space] ⇌ S-carboxy ibuprofen [periplasm] | several | - | - | -
Cob(I)alamin diffusion extracellular to periplasm | Cob(I)alamin [extracellular space] ⇌ Cob(I)alamin [periplasm] | several | - | - | -
Cob(1)alamin transport via ABC system, periplasmatic | ATP [cytosol] + Cob(I)alamin [periplasm] + H2O [cytosol] → ADP [cytosol] + Cob(I)alamin [cytosol] + H+ [cytosol] + phosphate [cytosol] | several | 3.6.3.33 | - | -
Cobalamin secretion, periplasmatic | Cob(I)alamin [cytosol] → Cob(I)alamin [periplasm] | several | - | - | -
Cob(II)alamin diffusion extracellular to periplasm | Cob(II)alamin [extracellular space] ⇌ Cob(II)alamin [periplasm] | several | - | - | -
Cob(II)alamin transport via ABC system, periplasmatic | ATP [cytosol] + Cob(II)alamin [periplasm] + H2O [cytosol] → ADP [cytosol] + Cob(II)alamin [cytosol] + H+ [cytosol] + phosphate [cytosol] | several | - | - | -
Carbamazepine Glucuronide diffusion extracellular to periplasm | Carbamazepine Glucuronide [extracellular space] ⇌ Carbamazepine Glucuronide [periplasm] | several | - | - | -
Glucuronate transport in via proton symport Carbamazepine Glucuronide, periplasmatic | Carbamazepine Glucuronide [periplasm] + H+ [periplasm] → Carbamazepine Glucuronide [cytosol] + H+ [cytosol] | several | - | - | -
beta-glucuronidase reaction product export Carbamazepine, periplasmatic | Carbamazepine [cytosol] → Carbamazepine [periplasm] | several | - | - | -
Carbamazepine diffusion extracellular to periplasm | Carbamazepine [extracellular space] ⇌ Carbamazepine [periplasm] | several | - | - | -
cadmium transport out via ABC system, periplasmatic | ATP [cytosol] + Cadmium [cytosol] + H2O [cytosol] → ADP [cytosol] + Cadmium [periplasm] + H+ [cytosol] + phosphate [cytosol] | several | - | - | -
Cadmium diffusion extracellular to periplasm | Cadmium [extracellular space] ⇌ Cadmium [periplasm] | several | - | - | -
CD6168 Glucuronide diffusion extracellular to periplasm | CD6168 Glucuronide [extracellular space] ⇌ CD6168 Glucuronide [periplasm] | several | - | - | -
Glucuronate transport in via proton symport CD6168 Glucuronide, periplasmatic | CD6168 Glucuronide [periplasm] + H+ [periplasm] → CD6168 Glucuronide [cytosol] + H+ [cytosol] | several | - | - | -
beta-glucuronidase reaction product export CD6168, periplasmatic | CD6168 [cytosol] → CD6168 [periplasm] | several | - | - | -
CD6168 diffusion extracellular to periplasm | CD6168 [extracellular space] ⇌ CD6168 [periplasm] | several | - | - | -
L-cysteinylglycine diffusion extracellular to periplasm | L-cysteinylglycine [extracellular space] ⇌ L-cysteinylglycine [periplasm] | several | - | - | -
L-cysteinylglycine transport via ABC system, periplasmatic | ATP [cytosol] + L-cysteinylglycine [periplasm] + H2O [cytosol] → ADP [cytosol] + L-cysteinylglycine [cytosol] + H+ [cytosol] + phosphate [cytosol] | several | - | - | -
Chloramphenicol 3-Glucuronide diffusion extracellular to periplasm | Chloramphenicol 3-Glucuronide [extracellular space] ⇌ Chloramphenicol 3-Glucuronide [periplasm] | several | - | - | -
Glucuronate transport in via proton symport Chloramphenicol 3-Glucuronide, periplasmatic | Chloramphenicol 3-Glucuronide [periplasm] + H+ [periplasm] → Chloramphenicol 3-Glucuronide [cytosol] + H+ [cytosol] | several | - | - | -
beta-glucuronidase reaction product export Chloramphenicol, periplasmatic | Chloramphenicol [cytosol] → Chloramphenicol [periplasm] | several | - | - | -
Chloramphenicol diffusion extracellular to periplasm | Chloramphenicol [extracellular space] ⇌ Chloramphenicol [periplasm] | several | - | - | -
Cholate diffusion extracellular to periplasm | Cholate [extracellular space] ⇌ Cholate [periplasm] | several | - | - | -
Bile acid transport, cholate, periplasmatic | Cholate [periplasm] + H+ [periplasm] ⇌ Cholate [cytosol] + H+ [cytosol] | several | - | - | -
Choline diffusion extracellular to periplasm | Choline [extracellular space] ⇌ Choline [periplasm] | several | - | - | -
choline transport via proton symport, reversible, periplasmatic | Choline [periplasm] + H+ [periplasm] ⇌ Choline [cytosol] + H+ [cytosol] | several | - | - | -
Citrate diffusion extracellular to periplasm | Citrate [extracellular space] ⇌ Citrate [periplasm] | several | - | - | -
Citrate transport via succinate antiport, periplasmatic | Citrate [periplasm] + Succinate [cytosol] ⇌ Citrate [cytosol] + Succinate [periplasm] | several | - | - | -
succinate transport via proton symport (2 H), periplasmatic | 2 H+ [periplasm] + Succinate [periplasm] → 2 H+ [cytosol] + Succinate [cytosol] | several | - | - | -
Succinate transport via diffusion, periplasmatic | Succinate [cytosol] ⇌ Succinate [periplasm] | several | - | - | -
Succintate transport via proton symport (3 H), periplasmatic | 3 H+ [periplasm] + Succinate [periplasm] → 3 H+ [cytosol] + Succinate [cytosol] | several | - | - | -
Succinate diffusion extracellular to periplasm | Succinate [extracellular space] ⇌ Succinate [periplasm] | several | - | - | -
Carboxycelecoxib Glucuronide diffusion extracellular to periplasm | Carboxycelecoxib Glucuronide [extracellular space] ⇌ Carboxycelecoxib Glucuronide [periplasm] | several | - | - | -
Glucuronate transport in via proton symport Carboxycelecoxib Glucuronide, periplasmatic | Carboxycelecoxib Glucuronide [periplasm] + H+ [periplasm] → Carboxycelecoxib Glucuronide [cytosol] + H+ [cytosol] | several | - | - | -
beta-glucuronidase reaction product export Carboxycelecoxib, periplasmatic | Carboxycelecoxib [cytosol] → Carboxycelecoxib [periplasm] | several | - | - | -
Carboxycelecoxib diffusion extracellular to periplasm | Carboxycelecoxib [extracellular space] ⇌ Carboxycelecoxib [periplasm] | several | - | - | -
Celecoxib Glucuronide diffusion extracellular to periplasm | Celecoxib Glucuronide [extracellular space] ⇌ Celecoxib Glucuronide [periplasm] | several | - | - | -
Glucuronate transport in via proton symport Celecoxib Glucuronide, periplasmatic | Celecoxib Glucuronide [periplasm] + H+ [periplasm] → Celecoxib Glucuronide [cytosol] + H+ [cytosol] | several | - | - | -
beta-glucuronidase reaction product export Celecoxib, periplasmatic | Celecoxib [cytosol] → Celecoxib [periplasm] | several | - | - | -
Celecoxib diffusion extracellular to periplasm | Celecoxib [extracellular space] ⇌ Celecoxib [periplasm] | several | - | - | -
beta-glucuronidase reaction product export Clopidogrel Carboxylic Acid, periplasmatic | Clopidogrel Carboxylic Acid [cytosol] → Clopidogrel Carboxylic Acid [periplasm] | several | - | - | -
Clopidogrel Carboxylic Acid diffusion extracellular to periplasm | Clopidogrel Carboxylic Acid [extracellular space] ⇌ Clopidogrel Carboxylic Acid [periplasm] | several | - | - | -
Clopidogrel Acyl-Beta-D-Glucuronide diffusion extracellular to periplasm | Clopidogrel Acyl-Beta-D-Glucuronide [extracellular space] ⇌ Clopidogrel Acyl-Beta-D-Glucuronide [periplasm] | several | - | - | -
Glucuronate transport in via proton symport Clopidogrel Acyl-Beta-D-Glucuronide, periplasmatic | Clopidogrel Acyl-Beta-D-Glucuronide [periplasm] + H+ [periplasm] → Clopidogrel Acyl-Beta-D-Glucuronide [cytosol] + H+ [cytosol] | several | - | - | -
Chloride diffusion extracellular to periplasm | Chloride [extracellular space] ⇌ Chloride [periplasm] | several | - | - | -
Major Facilitator(MFS) TCDB:2.A.1.14.6, periplasmatic | Chloride [periplasm] ⇌ Chloride [cytosol] | several | - | - | -
carbon dioxide diffusion extracellular to periplasm | CO2 [extracellular space] ⇌ CO2 [periplasm] | several | - | - | -
CO2 Transporter via Diffusion, periplasmatic | CO2 [periplasm] ⇌ CO2 [cytosol] | several | - | - | -
Co2+ diffusion extracellular to periplasm | Co2+ [extracellular space] ⇌ Co2+ [periplasm] | several | - | - | -
cobalt transport in/out via permease (no H+), periplasmatic | Co2+ [cytosol] ⇌ Co2+ [periplasm] | several | - | - | -
L-Carnitine diffusion extracellular to periplasm | L-Carnitine [extracellular space] ⇌ L-Carnitine [periplasm] | several | - | - | -
Carnitine/butyrobetaine antiporter, periplasmatic | L-Carnitine [periplasm] + gamma-butyrobetaine [cytosol] ⇌ L-Carnitine [cytosol] + gamma-butyrobetaine [periplasm] | several | - | - | -
gamma-butyrobetaine diffusion extracellular to periplasm | gamma-butyrobetaine [extracellular space] ⇌ gamma-butyrobetaine [periplasm] | several | - | - | -
beta-glucuronidase reaction product export cerivastatin-M1, periplasmatic | cerivastatin-M1 [cytosol] → cerivastatin-M1 [periplasm] | several | - | - | -
cerivastatin-M1 diffusion extracellular to periplasm | cerivastatin-M1 [extracellular space] ⇌ cerivastatin-M1 [periplasm] | several | - | - | -
beta-glucuronidase reaction product export cerivastatin-M23, periplasmatic | cerivastatin-M23 [cytosol] → cerivastatin-M23 [periplasm] | several | - | - | -
cerivastatin-M23 diffusion extracellular to periplasm | cerivastatin-M23 [extracellular space] ⇌ cerivastatin-M23 [periplasm] | several | - | - | -
cytosine diffusion extracellular to periplasm | cytosine [extracellular space] ⇌ cytosine [periplasm] | several | - | - | -
cytosine transport in via proton symport, periplasmatic | cytosine [periplasm] + H+ [periplasm] → cytosine [cytosol] + H+ [cytosol] | several | - | - | -
crotonobetaine diffusion extracellular to periplasm | crotonobetaine [extracellular space] ⇌ crotonobetaine [periplasm] | several | - | - | -
Crotonobetaine transport, periplasmatic | crotonobetaine [cytosol] → crotonobetaine [periplasm] | several | - | - | -
Cu2+ diffusion extracellular to periplasm | Cu2+ [extracellular space] ⇌ Cu2+ [periplasm] | several | - | - | -
Copper transport via ABC system, periplasmatic | ATP [cytosol] + Cu2+ [periplasm] + H2O [cytosol] → ADP [cytosol] + Cu2+ [cytosol] + H+ [cytosol] + phosphate [cytosol] | several | - | - | -